Lactobacillus rhamnosus strain Lrh8 (Tjmoutinho/Lactobacillus): Phenylalanine, tyrosine and tryptophan biosynthesis
Organism: Lacticaseibacillus rhamnosus
7 reactions and 10 genes.
The model file names no subsystems; reactions are grouped by the subsystem or pathway that their identifiers have in BiGG, VMH, KEGG or MetaCyc, so a group may be only a fragment of its pathway.

reaction | equation | compartment | EC | gene rule | PMID
Shikimate:NADP+ 3-oxidoreductase | NADP + Shikimate <=> NADPH + H+ + 3-Dehydroshikimate | cytosol | 1.1.1.25, 1.1.1.282 | 47715_._138_._peg_._1853 or 47715_._138_._peg_._1856 | -
L-arogenate:2-oxoglutarate aminotransferase | Oxaloacetate + Pretyrosine <=> L-Aspartate + Prephenate | cytosol | 2.6.1.57, 2.6.1.78 | 47715_._138_._peg_._2704 or 47715_._138_._peg_._2929 or 47715_._138_._peg_._2930 | -
N-(5-Phospho-D-ribosyl)anthranilate:pyrophosphate phosphoribosyl-transferase | Anthranilate + PRPP => PPi + H+ + N-5-phosphoribosyl-anthranilate | cytosol | 2.4.2.18 | 47715_._138_._peg_._540 | -
N-(5-Phospho-beta-D-ribosyl)anthranilate ketol-isomerase | N-5-phosphoribosyl-anthranilate <=> 1-(2-carboxyphenylamino)-1-deoxyribulose 5-phosphate | cytosol | 5.3.1.24 | 47715_._138_._peg_._538 | -
1-(2-Carboxyphenylamino)-1-deoxy-D-ribulose-5-phosphate carboxy-lyase(cyclizing) | H+ + 1-(2-carboxyphenylamino)-1-deoxyribulose 5-phosphate => H2O + CO2 + Indoleglycerol phosphate | cytosol | 4.1.1.48 | 47715_._138_._peg_._539 | -
(1S,2R)-1-C-(indol-3-yl)glycerol 3-phosphate D-glyceraldehyde-3-phosphate-lyase | Indoleglycerol phosphate <=> Glyceraldehyde3-phosphate + indol | cytosol | 4.1.2.8, 4.2.1.20 | 47715_._138_._peg_._536 and 47715_._138_._peg_._537 | -
L-serine hydro-lyase (adding indole; L-tryptophan-forming) | L-Serine + indol => H2O + L-Tryptophan | cytosol | 4.2.1.122, 4.2.1.20 | 47715_._138_._peg_._536 and 47715_._138_._peg_._537 | -